One subsystem of PlantCoreMetabolism v1.3.0 (sshameer/Sorghum), a genome-scale metabolic model of Zea mays: 6 reactions and 4 genes.

- L-Threonine => NH3 + 2-OXOBUTANOATE in the plastid. THREDEHYD-RXN:Threonine dehydratase (EC 4.3.1.19), encoded by Zm00001d013427 or Zm00001d033750.
- H+ + 2-OXOBUTANOATE + Pyruvate => 2-ACETO-2-HYDROXY-BUTYRATE + CARBON-DIOXIDE in the plastid. ACETOOHBUTSYN-RXN:Acetolactate synthase (EC 2.2.1.6), no gene assigned.
- H+ + NADPH + 2-ACETO-2-HYDROXY-BUTYRATE => NADP + 1-KETO-2-METHYLVALERATE in the plastid. ACETOOHBUTREDUCTOISOM-RXN:Ketol-acid reductoisomerase (EC 1.1.1.86), no gene assigned.
- 1-KETO-2-METHYLVALERATE => 2-KETO-3-METHYL-VALERATE + H2O in the plastid. DIHYDROXYMETVALDEHYDRAT-RXN:Dihydroxy-acid dehydratase (EC 4.2.1.9), no gene assigned.
- 2-KETOGLUTARATE + L-Isoleucine <=> L-Glutamate + 2-KETO-3-METHYL-VALERATE in the plastid. BRANCHED-CHAINAMINOTRANSFERILEU-RXN:Branched-chain amino acid aminotransferase (EC 2.6.1.42), encoded by Zm00001d045803 or Zm00001d029231.
- 2-KETOGLUTARATE + L-Isoleucine <=> 2-KETO-3-METHYL-VALERATE + L-Glutamate in the mitochondrion. BRANCHED-CHAINAMINOTRANSFERILEU-RXN:Branched-chain amino acid aminotransferase (EC 2.6.1.42), encoded by Zm00001d045803 or Zm00001d029231.

Genes: Zm00001d013427, Zm00001d033750, Zm00001d045803, Zm00001d029231

Subsystem: isoleucinebiosynthesisI(fromthreonine)